Atrazine degradation in Brachybacterium faecium (strain ATCC 43885 / DSM 4810 / NCIB 9860)
Subsystem of Path2Models BMID000000140708, a genome-scale metabolic model of Brachybacterium faecium (strain ATCC 43885 / DSM 4810 / NCIB 9860). It holds 2 reactions and 7 genes.
The model assigns no subsystems; reactions are grouped by the KEGG pathway of their KEGG reaction, so a group may be only a fragment of its pathway. Arrows are two-way because the pipeline did not curate directions.

reaction | equation | compartment | EC | gene rule | PMID
MNXR5297_i: Urea amidohydrolase | 2 H(+) + urea + H2O <=> CO(2) + 2 NH4(+) | intracellular | 3.5.1.5 | Bfae_03300 or Bfae_03310 or Bfae_03320 or MetaCyc_GH3P_327_MONOMER or MetaCyc_GH3P_328_MONOMER or MetaCyc_GH3P_329_MONOMER | -
MNXR681_i: urea-1-carboxylate amidohydrolase | 3 H(+) + urea-1-carboxylate + H2O <=> 2 CO(2) + 2 NH4(+) | intracellular | 3.5.1.54 | MetaCyc_GH3P_2971_MONOMER | -